Sulfur cycle - Citrobacter sp. LUTT5
KEGG pathway citr01320
Organism: Citrobacter sp. LUTT5 (Prokaryotes > Bacteria > Enterobacteria > Citrobacter)
The steps and any description are KEGG's general ones. This genome's genes are matched to them by orthology.
Only part of this genome's gene assignments is listed here.
Class: Pathway map

[Assimilatory sulfate reduction, sulfate => H2S (module M00176, complete in this genome)]
1. Sulfate => Adenylyl sulfate. ATP + Sulfate <=> Diphosphate + Adenylyl sulfate (R00529, EC 2.7.7.4). Catalysed by sulfate adenylyltransferase subunit 1: cysN (GUC46_04850); sulfate adenylyltransferase subunit 2: cysD (GUC46_04845).
2. Adenylyl sulfate => 3'-Phosphoadenylyl sulfate. ATP + Adenylyl sulfate <=> ADP + 3'-Phosphoadenylyl sulfate (R00509, EC 2.7.1.25). Catalysed by adenylylsulfate kinase: cysC (GUC46_04855).
3. 3'-Phosphoadenylyl sulfate => Sulfite. Thioredoxin + 3'-Phosphoadenylyl sulfate <=> Thioredoxin disulfide + Sulfite + Adenosine 3',5'-bisphosphate (R02021, EC 1.8.4.8). Catalysed by phosphoadenosine phosphosulfate reductase: cysH (GUC46_04835).
4. Sulfite => Hydrogen sulfide. Hydrogen sulfide + 3 NADP+ + 3 H2O <=> Sulfite + 3 NADPH + 3 H+ (R00858, EC 1.8.1.2). Catalysed by sulfite reductase (NADPH) flavoprotein alpha-component: cysJ (GUC46_04825); sulfite reductase (NADPH) hemoprotein beta-component: cysI (GUC46_04830).

[Further reactions]
- Links Tetrathionate and Thiosulfate. Tetrathionate + 2 e- <=> 2 Thiosulfate (R10150). Catalysed by tetrathionate reductase subunit A: ttrA (GUC46_12970); tetrathionate reductase subunit B: ttrB (GUC46_12960); tetrathionate reductase subunit C: ttrC (GUC46_12965).

[Modules complete in this genome]
- Cysteine biosynthesis, serine => cysteine (M00021)
- Assimilatory sulfate reduction, sulfate => H2S (M00176)
